One subsystem of SRR9274903.asm1 (Gibbons-Lab/2021_microbiome_course_data), a genome-scale metabolic model of an organism or community that the file does not name: 8 reactions and 7 genes.
The model file names no subsystems; reactions are grouped by the subsystem or pathway that their identifiers have in BiGG, VMH, KEGG or MetaCyc, so a group may be only a fragment of its pathway.

1. 2 Methylprop 2 enoyl CoA  2 Methylbut 2 enoyl CoA, EC 4.2.1.17
   Trans-2-Methylbut-2-enoyl-CoA + H2O → (S)-3-Hydroxy-2-methylbutyryl-CoA  (cytosol)

2. 3 hydroxyacyl CoA dehydrogenase  2 Methylacetoacetyl CoA, EC 1.1.1.178, 1.1.1.35
   (S)-3-Hydroxy-2-methylbutyryl-CoA + NAD+ ⇌ 2-Methyl-3-acetoacetyl-CoA + H+ + NADH  (cytosol)
   Genes: k141_752_15

3. 2-Methylacetyl-CoA thiolase, EC 2.3.1.16, 2.3.1.9
   2-Methyl-3-acetoacetyl-CoA + CoA → Acetyl-CoA + Propanoyl-CoA  (cytosol)

4. Methylcrotonoyl-CoA carboxylase, EC 6.4.1.4
   3-Methylbut-2-enoyl-CoA + ATP + Bicarbonate → 3-Methylglutaconyl-CoA + ADP + H+ + Phosphate  (cytosol)
   Genes: k141_1102_8 or k141_766_61

5. Methylglutaconyl-CoA hydratase, EC 4.2.1.18
   3-Methylglutaconyl-CoA + H2O ⇌ Hydroxymethylglutaryl CoA  (cytosol)

6. 2-oxoisovalerate dehydrogenase (acylating; 4-methyl-2-oxopentaoate), EC 1.2.1.25
   4-Methyl-2-oxopentanoate + CoA + NAD+ ⇌ CO2 + Isovaleryl-CoA + NADH  (cytosol)
   Genes: k141_1102_30 or k141_471_20 or k141_944_31 or (k141_503_102 and k141_944_31)

7. 2-oxoisovalerate dehydrogenase (acylating; 3-methyl-2-oxobutanoate), EC 1.2.1.25
   3-Methyl-2-oxobutanoate + CoA + NAD+ → CO2 + Isobutyryl-CoA + NADH  (cytosol)
   Genes: k141_1102_30 or k141_471_20 or k141_944_31 or (k141_503_102 and k141_944_31)

8. 2-oxoisovalerate dehydrogenase (acylating; 3-methyl-2-oxopentanoate), EC 1.2.1.25
   (S)-3-Methyl-2-oxopentanoate + CoA + NAD+ → 2-Methylbutanoyl-CoA + CO2 + NADH  (cytosol)
   Genes: k141_1102_30 or k141_471_20 or k141_944_31 or (k141_503_102 and k141_944_31)

Genes: k141_752_15, k141_1102_8, k141_766_61, k141_1102_30, k141_471_20, k141_944_31, k141_503_102

Subsystem: Valine, leucine and isoleucine degradation